p-cymene degradation to p-cumate in an organism or community that the file does not name
Subsystem of GCA_900200035.1 (dienerlab/2026_strain_course), a genome-scale metabolic model of an organism or community that the file does not name. It holds 6 reactions and 15 genes.

- H2O + NAD + Benzaldehyde <-> 2 H+ + NADH + Benzoate in the cytosol. Benzaldehyde:NAD+ oxidoreductase (EC 1.2.1.29), encoded by FZTC01000014_1_76 or FZTC01000015_1_42 or FZTC01000015_1_516 or FZTC01000017_1_115 or FZTC01000019_1_121 or FZTC01000019_1_171 or FZTC01000019_1_464 or FZTC01000019_1_53.
- H2O + NAD + Gentisate aldehyde <-> 2 H+ + NADH + Gentisate in the cytosol. Gentisate aldehyde:NAD+ oxidoreductase (EC 1.2.1.29), encoded by FZTC01000014_1_76 or FZTC01000015_1_42 or FZTC01000015_1_516 or FZTC01000017_1_115 or FZTC01000019_1_121 or FZTC01000019_1_171 or FZTC01000019_1_464 or FZTC01000019_1_53.
- H2O + NAD + 4-Hydroxyphenylacetaldehyde <-> 2 H+ + NADH + 4-Hydroxyphenylacetate in the cytosol. 4-Hydroxyphenylacetaldehyde:NAD+ oxidoreductase (EC 1.2.1.5), encoded by FZTC01000014_1_76 or FZTC01000015_1_42 or FZTC01000015_1_516 or FZTC01000017_1_115 or FZTC01000019_1_121 or FZTC01000019_1_171 or FZTC01000019_1_464 or FZTC01000019_1_53.
- H2O + NAD + Protocatechuatealdehyde <-> 2 H+ + NADH + Homoprotocatechuate in the cytosol. 3,4-Dihydroxyphenylacetaldehyde:NAD+ oxidoreductase (EC 1.2.1.3), encoded by FZTC01000010_1_132 or FZTC01000010_1_88 or FZTC01000012_1_65 or FZTC01000014_1_61 or FZTC01000014_1_76 or FZTC01000015_1_42 or FZTC01000015_1_516 or FZTC01000017_1_115 or FZTC01000019_1_121 or FZTC01000019_1_164 or FZTC01000019_1_171 or FZTC01000019_1_464 or FZTC01000019_1_53 or FZTC01000019_1_787.
- NAD + p-Cumic alcohol <-> H+ + NADH + Cuminaldehyde in the cytosol. p-Cumic alcohol:NAD+ oxidoreductase (EC 1.1.1.90), encoded by FZTC01000009_1_76.
- H2O + NAD + Cuminaldehyde <-> 2 H+ + NADH + p-Cumate in the cytosol. p-cumic aldehyde:NAD+ oxidoreductase (EC 1.2.1.29), encoded by FZTC01000014_1_76 or FZTC01000015_1_42 or FZTC01000015_1_516 or FZTC01000017_1_115 or FZTC01000019_1_121 or FZTC01000019_1_171 or FZTC01000019_1_464 or FZTC01000019_1_53.

Genes: FZTC01000014_1_76, FZTC01000015_1_42, FZTC01000015_1_516, FZTC01000017_1_115, FZTC01000019_1_121, FZTC01000019_1_171, FZTC01000019_1_464, FZTC01000019_1_53, FZTC01000010_1_132, FZTC01000010_1_88, FZTC01000012_1_65, FZTC01000014_1_61, FZTC01000019_1_164, FZTC01000019_1_787, FZTC01000009_1_76